Path2Models BMID000000142307: Pantothenate and CoA biosynthesis
Organism: Bacillus licheniformis (strain DSM 13 / ATCC 14580)
19 reactions and 19 genes.
The model assigns no subsystems; reactions are grouped by the KEGG pathway of their KEGG reaction, so a group may be only a fragment of its pathway. Arrows are two-way because the pipeline did not curate directions.

1. pyruvate:pyruvate acetaldehydetransferase (decarboxylating), EC 2.2.1.6, 4.1.3.18
   H(+) + 2 pyruvate ⇌ CO(2) + 2-acetyllactate  (intracellular)
   Genes: BLi02960 or BLi02961 or BLi03848

2. 2,3-Dihydroxy-3-methylbutanoate:NADP+ oxidoreductase (isomerizing), EC 1.1.1.86
   H(+) + 2-acetyllactate + NADPH ⇌ NADP(+) + 2,3-dihydroxy-3-methylbutanoate  (intracellular)
   Genes: BLi02959

3. 2,3-Dihydroxy-3-methylbutanoate hydro-lyase, EC 4.2.1.9
   2,3-dihydroxy-3-methylbutanoate ⇌ H2O + 3-methyl-2-oxobutanoate  (intracellular)
   Genes: BLi02324

4. L-Valine:2-oxoglutarate aminotransferase, EC 2.6.1.42, 2.6.1.6
   3-methyl-2-oxobutanoate + L-glutamate ⇌ L-valine zwitterion + 2-oxoglutarate  (intracellular)
   Genes: BLi02962 or BLi04084 or BLi02585 or BLi04237

5. 5,10-Methylenetetrahydrofolate:3-methyl-2-oxobutanoate hydroxymethyltransferase, EC 2.1.2.11
   (6R)-5,10-methylenetetrahydrofolate + H2O + 3-methyl-2-oxobutanoate ⇌ (6S)-5,6,7,8-tetrahydrofolate + 2-dehydropantoate  (intracellular)
   Genes: BLi02378

6. (R)-Pantoate:NADP+ 2-oxidoreductase, EC 1.1.1.169
   H(+) + NADPH + 2-dehydropantoate ⇌ NADP(+) + (R)-pantoate  (intracellular)
   Genes: BLi01728

7. (R)-Pantoate:beta-alanine ligase (AMP-forming), EC 6.3.2.1
   H(+) + diphosphate(3-) + AMP + (R)-pantothenate ⇌ beta-alanine zwitterion + ATP + (R)-pantoate  (intracellular)
   Genes: BLi02377

8. L-aspartate 1-carboxy-lyase (beta-alanine-forming), EC 4.1.1.11, 4.1.1.15
   H(+) + L-aspartate(1-) ⇌ CO(2) + beta-alanine zwitterion  (intracellular)
   Genes: BLi02376

9. Pantothenate amidohydrolase, EC 3.5.1.22
   H2O + (R)-pantothenate ⇌ beta-alanine zwitterion + (R)-pantoate  (intracellular)
   Genes: BLi02377

10. N-[(R)-4'-Phosphopantothenoyl]-L-cysteine carboxy-lyase, EC 4.1.1.36
   H(+) + N-[(R)-4-phosphonatopantothenoyl]-L-cysteinate ⇌ CO(2) + D-pantetheine 4'-phosphate  (intracellular)
   Genes: BLi01791

11. ATP:pantothenate 4'-phosphotransferase, EC 2.7.1.33, 2.7.1.34
   H(+) + D-pantetheine 4'-phosphate + ADP ⇌ pantetheine + ATP  (intracellular)
   Genes: BLi00086 or BLi02540

12. ATP:pantetheine-4'-phosphate adenylyltransferase, EC 2.7.7.3
   H(+) + ATP + D-pantetheine 4'-phosphate ⇌ diphosphate(3-) + 3'-dephospho-CoA(2-)  (intracellular)
   Genes: BLi01719

13. ATP:dephospho-CoA 3'-phosphotransferase, EC 2.7.1.24
   H(+) + CoA + ADP ⇌ ATP + 3'-dephospho-CoA(2-)  (intracellular)
   Genes: BLi03054

14. Dephospho-CoA nucleotidohydrolase, EC 3.6.1.9
   H2O + 3'-dephospho-CoA(2-) ⇌ 2 H(+) + AMP + D-pantetheine 4'-phosphate  (intracellular)
   Genes: BLi01719

15. (R)-4'-Phosphopantothenate:L-cysteine ligase, EC 6.3.2.5
   H(+) + diphosphate(3-) + AMP + N-[(R)-4-phosphonatopantothenoyl]-L-cysteinate ⇌ ATP + (R)-4'-phosphopantothenate + L-cysteine zwitterion  (intracellular)
   Genes: BLi01791

16. (R)-4'-Phosphopantothenate:L-cysteine ligase, EC 6.3.2.5
   (R)-4'-phosphopantothenate + L-cysteine zwitterion + CTP(3-) ⇌ H(+) + diphosphate(3-) + CMP + N-[(R)-4-phosphonatopantothenoyl]-L-cysteinate  (intracellular)
   Genes: BLi01791

17. ATP:pantothenate 4'-phosphotransferase, EC 2.7.1.33
   H(+) + N-[(R)-4-phosphonatopantothenoyl]-L-cysteinate + ADP ⇌ ATP + N-[(R)-pantothenoyl]-L-cysteinate  (intracellular)
   Genes: BLi00086 or BLi02540

18. ATP:pantothenate 4'-phosphotransferase, EC 2.7.1.33
   H(+) + (R)-4'-phosphopantothenate + ADP ⇌ ATP + (R)-pantothenate  (intracellular)
   Genes: BLi00086 or BLi02540

19. CoA:apo-[acyl-carrier-protein] pantetheinephosphotransferase, EC 2.7.8.-, 2.7.8.7
   CoA + apo-[acyl-carrier protein] ⇌ adenosine 3',5'-bisphosphate + holo-[acyl-carrier protein]  (intracellular)
   Genes: BLi00407